One subsystem of Path2Models BMID000000142390, a genome-scale metabolic model of Escherichia coli str. K-12 substr. MDS42: 4 reactions and 2 genes.
The model assigns no subsystems; reactions are grouped by the KEGG pathway of their KEGG reaction, so a group may be only a fragment of its pathway. Arrows are two-way because the pipeline did not curate directions.

- 4-hydroxycinnamyl alcohol <=> p-hydroxyphenyl lignin in the intracellular. Donor:hydrogen-peroxide oxidoreductase (EC 1.11.1.21, 1.11.1.7), encoded by ECMDS42_3380.
- coniferol <=> guaiacyl lignin in the intracellular. Donor:hydrogen-peroxide oxidoreductase (EC 1.11.1.21, 1.11.1.7), encoded by ECMDS42_3380.
- sinapyl alcohol <=> syringal lignin in the intracellular. Donor:hydrogen-peroxide oxidoreductase (EC 1.11.1.21, 1.11.1.7), encoded by ECMDS42_3380.
- H2O + cis-beta-D-glucosyl-2-hydroxycinnamate <=> cis-2-coumarate + D-glucopyranose in the intracellular. beta-D-Glucosyl-2-coumarinate glucohydrolase (EC 3.2.1.21), encoded by ECMDS42_1701.

Subsystem: Phenylpropanoid biosynthesis